Pathway: Biosynthesis of cofactors - Burkholderia pseudomultivorans (part 1 of 2)
KEGG pathway bpsl01240
Organism: Burkholderia pseudomultivorans (Prokaryotes > Bacteria > Betaproteobacteria > Burkholderia)
Genes are placed on KEGG's reference pathway by orthology. The organism may not use every step.
Class: Pathway map

Heme biosynthesis, plants and bacteria, glutamate => heme (module M00121, complete in this genome)
1) L-Glutamate => L-Glutamyl-tRNA(Glu). tRNA(Glu) + L-Glutamate + ATP <=> L-Glutamyl-tRNA(Glu) + Diphosphate + AMP (R05578, EC 6.1.1.17). Catalysed by glutamyl-tRNA synthetase: WS57_28875.
2) L-Glutamyl-tRNA(Glu) => (S)-4-Amino-5-oxopentanoate. L-Glutamyl-tRNA(Glu) + NADPH + H+ <=> (S)-4-Amino-5-oxopentanoate + tRNA(Glu) + NADP+ (R04109, EC 1.2.1.70). Catalysed by glutamyl-tRNA reductase: WS57_19980.
3) (S)-4-Amino-5-oxopentanoate => 5-Aminolevulinate. 5-Aminolevulinate <=> (S)-4-Amino-5-oxopentanoate (R02272, EC 5.4.3.8). Catalysed by glutamate-1-semialdehyde 2,1-aminomutase: WS57_00380, WS57_22310.
4) 5-Aminolevulinate => Porphobilinogen. 2 5-Aminolevulinate <=> Porphobilinogen + 2 H2O (R00036, EC 4.2.1.24). Catalysed by porphobilinogen synthase: WS57_19390.
5) Porphobilinogen => Hydroxymethylbilane. 4 Porphobilinogen + H2O <=> Hydroxymethylbilane + 4 Ammonia (R00084, EC 2.5.1.61). Catalysed by hydroxymethylbilane synthase: WS57_30855.
6) Hydroxymethylbilane => Uroporphyrinogen III. Hydroxymethylbilane <=> Uroporphyrinogen III + H2O (R03165, EC 4.2.1.75). Catalysed by uroporphyrinogen III methyltransferase / synthase: WS57_30850.
7) Uroporphyrinogen III => Coproporphyrinogen III. Uroporphyrinogen III <=> Coproporphyrinogen III + 4 CO2 (R03197, EC 4.1.1.37). Catalysed by uroporphyrinogen decarboxylase: WS57_13530.
8) Coproporphyrinogen III => Protoporphyrinogen IX. Coproporphyrinogen III + Oxygen <=> Protoporphyrinogen IX + 2 CO2 + 2 H2O (R03220, EC 1.3.3.3). Catalysed by coproporphyrinogen III oxidase: WS57_30290. Alternatively: Coproporphyrinogen III + 2 S-Adenosyl-L-methionine <=> Protoporphyrinogen IX + 2 CO2 + 2 L-Methionine + 2 5'-Deoxyadenosine (R06895, EC 1.3.98.3). Catalysed by oxygen-independent coproporphyrinogen III oxidase: WS57_21985.
9) Protoporphyrinogen IX => Protoporphyrin. Protoporphyrinogen IX + 3 Acceptor <=> Protoporphyrin + 3 Reduced acceptor (R12605, EC 1.3.99.-). Catalysed by protoporphyrinogen IX oxidase: WS57_20710.
10) Protoporphyrin => Heme. Protoporphyrin + Fe2+ <=> Heme + 2 H+ (R00310, EC 4.98.1.1). Catalysed by protoporphyrin/coproporphyrin ferrochelatase: WS57_21150.

Cobalamin biosynthesis, cobyrinate a,c-diamide => cobalamin (module M00122, complete in this genome)
1) Cob(II)yrinate a,c diamide => Adenosyl cobyrinate a,c diamide. 2 ATP + 2 Cob(II)yrinate a,c diamide + [Reduced NADPH---hemoprotein reductase] <=> 2 Triphosphate + 2 Adenosyl cobyrinate a,c diamide + [Oxidized NADPH---hemoprotein reductase] (R12184, EC 2.5.1.17). Catalysed by cob(I)alamin adenosyltransferase: WS57_21100; cob(I)alamin adenosyltransferase: WS57_26745.
2) Adenosyl cobyrinate a,c diamide => Adenosyl cobyrinate hexaamide. Adenosyl cobyrinate a,c diamide + 4 L-Glutamine + 4 ATP + 4 H2O <=> Adenosyl cobyrinate hexaamide + 4 L-Glutamate + 4 Orthophosphate + 4 ADP (R05225, EC 6.3.5.10). Catalysed by adenosylcobyric acid synthase: WS57_30975.
3) Adenosyl cobyrinate hexaamide => Adenosyl cobinamide. ATP + Adenosyl cobyrinate hexaamide + (R)-1-Aminopropan-2-ol <=> ADP + Orthophosphate + Adenosyl cobinamide (R07302, EC 6.3.1.10). Catalysed by cobalamin biosynthesis protein CobC: WS57_30990; adenosylcobinamide-phosphate synthase: WS57_22920, WS57_30985.
4) Adenosyl cobinamide => Adenosyl cobinamide phosphate. Adenosyl cobinamide + ATP <=> Adenosyl cobinamide phosphate + ADP (R05221, EC 2.7.1.156). Catalysed by adenosylcobinamide kinase / adenosylcobinamide-phosphate guanylyltransferase: WS57_30980. Alternatively: Adenosyl cobinamide + GTP <=> Adenosyl cobinamide phosphate + GDP (R06558, EC 2.7.1.156). Catalysed by adenosylcobinamide kinase / adenosylcobinamide-phosphate guanylyltransferase: WS57_30980.
* Alternative to steps 3-4: Adenosyl cobyrinate hexaamide => Adenosyl cobinamide phosphate. Adenosyl cobyrinate hexaamide + D-1-Aminopropan-2-ol O-phosphate + ATP <=> Adenosyl cobinamide phosphate + ADP + Orthophosphate (R06529, EC 6.3.1.10). Catalysed by cobalamin biosynthesis protein CobC: WS57_30990; adenosylcobinamide-phosphate synthase: WS57_22920, WS57_30985.
5) Adenosyl cobinamide phosphate => Adenosine-GDP-cobinamide. Adenosyl cobinamide phosphate + GTP <=> Adenosine-GDP-cobinamide + Diphosphate (R05222, EC 2.7.7.62). Catalysed by adenosylcobinamide kinase / adenosylcobinamide-phosphate guanylyltransferase: WS57_30980.
6) New starting compound: Dimethylbenzimidazole => N1-(5-Phospho-alpha-D-ribosyl)-5,6-dimethylbenzimidazole. Nicotinate D-ribonucleotide + Dimethylbenzimidazole <=> Nicotinate + N1-(5-Phospho-alpha-D-ribosyl)-5,6-dimethylbenzimidazole + H+ (R04148, EC 2.4.2.21). Catalysed by nicotinate-nucleotide--dimethylbenzimidazole phosphoribosyltransferase: WS57_31010.
7) N1-(5-Phospho-alpha-D-ribosyl)-5,6-dimethylbenzimidazole => alpha-Ribazole. N1-(5-Phospho-alpha-D-ribosyl)-5,6-dimethylbenzimidazole + H2O <=> alpha-Ribazole + Orthophosphate (R04594, EC 3.1.3.73). Catalysed by alpha-ribazole phosphatase: WS57_31000.
8) Adenosine-GDP-cobinamide + alpha-Ribazole => Cobamide coenzyme. Cobamide coenzyme + GMP <=> Adenosine-GDP-cobinamide + alpha-Ribazole (R05223, EC 2.7.8.26). Catalysed by adenosylcobinamide-GDP ribazoletransferase: WS57_31005.

Ubiquinone biosynthesis, prokaryotes, chorismate (+ polyprenyl-PP) => ubiquinol (module M00117, complete in this genome)
1) Chorismate <=> 4-Hydroxybenzoate. 4-Hydroxybenzoate + Pyruvate <=> Chorismate (R01302, EC 4.1.3.40). Catalysed by chorismate lyase: WS57_30580; chorismate lyase / 3-hydroxybenzoate synthase: WS57_32540.
2) 4-Hydroxybenzoate + all-trans-Polyprenyl diphosphate => 4-Hydroxy-3-polyprenylbenzoate. all-trans-Polyprenyl diphosphate + 4-Hydroxybenzoate <=> 4-Hydroxy-3-polyprenylbenzoate + Diphosphate (R05000, EC 2.5.1.39). Catalysed by 4-hydroxybenzoate polyprenyltransferase: WS57_21065.
3) 4-Hydroxy-3-polyprenylbenzoate => 2-Polyprenylphenol. 2-Polyprenylphenol + CO2 <=> 4-Hydroxy-3-polyprenylbenzoate (R04985, EC 4.1.1.98). Catalysed by 4-hydroxy-3-polyprenylbenzoate decarboxylase: WS57_22255; flavin prenyltransferase: WS57_17160, WS57_19960.
4) 2-Polyprenylphenol => 2-Polyprenyl-6-hydroxyphenol. 2-Polyprenylphenol + NADPH + H+ + Oxygen <=> 2-Polyprenyl-6-hydroxyphenol + NADP+ + H2O (R08768, EC 1.14.13.240). Catalysed by 2-polyprenylphenol 6-hydroxylase: WS57_20055.
5) 2-Polyprenyl-6-hydroxyphenol => 2-Polyprenyl-6-methoxyphenol. 2-Polyprenyl-6-hydroxyphenol + S-Adenosyl-L-methionine <=> 2-Polyprenyl-6-methoxyphenol + S-Adenosyl-L-homocysteine (R08769, EC 2.1.1.222). Catalysed by 2-polyprenyl-6-hydroxyphenyl methylase / 3-demethylubiquinone-9 3-methyltransferase: WS57_22740.
6) 2-Polyprenyl-6-methoxyphenol => 2-Methoxy-6-all-trans-polyprenyl-1,4-benzoquinol. 2-Polyprenyl-6-methoxyphenol + Oxygen <=> 2-Methoxy-6-all-trans-polyprenyl-1,4-benzoquinol + H2O (R12658, EC 1.14.13.-). Catalysed by 2-octaprenyl-6-methoxyphenol hydroxylase: WS57_20895.
7) 2-Methoxy-6-all-trans-polyprenyl-1,4-benzoquinol => 5-Methoxy-2-methyl-3-(all-trans-polyprenyl)benzene-1,4-diol. S-Adenosyl-L-methionine + 2-Methoxy-6-all-trans-polyprenyl-1,4-benzoquinol <=> S-Adenosyl-L-homocysteine + 5-Methoxy-2-methyl-3-(all-trans-polyprenyl)benzene-1,4-diol (R09737, EC 2.1.1.201). Catalysed by demethylmenaquinone methyltransferase / 2-methoxy-6-polyprenyl-1,4-benzoquinol methylase: WS57_32410.
8) 5-Methoxy-2-methyl-3-(all-trans-polyprenyl)benzene-1,4-diol => 3-Demethylubiquinol. 5-Methoxy-2-methyl-3-(all-trans-polyprenyl)benzene-1,4-diol + Reduced acceptor + Oxygen <=> 3-Demethylubiquinol + Acceptor + H2O (R12067, EC 1.14.99.60). Catalysed by 3-demethoxyubiquinol 3-hydroxylase: WS57_20200.
9) 3-Demethylubiquinol => Ubiquinol. S-Adenosyl-L-methionine + 3-Demethylubiquinol <=> S-Adenosyl-L-homocysteine + Ubiquinol (R12657, EC 2.1.1.64). Catalysed by 2-polyprenyl-6-hydroxyphenyl methylase / 3-demethylubiquinone-9 3-methyltransferase: WS57_22740.

NAD biosynthesis, aspartate => quinolinate => NAD (module M00115, complete in this genome)
1) L-Aspartate => Iminoaspartate. L-Aspartate + Oxygen <=> Iminoaspartate + Hydrogen peroxide (R00481, EC 1.4.3.16). Catalysed by L-aspartate oxidase: WS57_31310. Alternatively: L-Aspartate + NAD+ <=> Iminoaspartate + NADH + H+ (R07410, EC 1.4.1.21). Catalysed by aspartate dehydrogenase: WS57_04780. Alternatively: L-Aspartate + NADP+ <=> Iminoaspartate + NADPH + H+ (R07407, EC 1.4.1.21). Catalysed by aspartate dehydrogenase: WS57_04780.
2) Iminoaspartate => Quinolinate. Quinolinate + 2 H2O + Orthophosphate <=> Iminoaspartate + Glycerone phosphate (R04292, EC 2.5.1.72). Catalysed by quinolinate synthase: WS57_31320.
3) Quinolinate => Nicotinate D-ribonucleotide. Nicotinate D-ribonucleotide + Diphosphate + CO2 <=> Quinolinate + 5-Phospho-alpha-D-ribose 1-diphosphate (R03348, EC 2.4.2.19). Catalysed by nicotinate-nucleotide pyrophosphorylase (carboxylating): WS57_31315.
4) Nicotinate D-ribonucleotide => Deamino-NAD+. ATP + Nicotinate D-ribonucleotide <=> Diphosphate + Deamino-NAD+ (R03005, EC 2.7.7.18). Catalysed by nicotinate-nucleotide adenylyltransferase: WS57_30295.
5) Deamino-NAD+ => NAD+. ATP + Deamino-NAD+ + Ammonia <=> AMP + Diphosphate + NAD+ (R00189, EC 6.3.1.5). Catalysed by NAD+ synthase: WS57_01765. Alternatively: ATP + Deamino-NAD+ + L-Glutamine + H2O <=> AMP + Diphosphate + NAD+ + L-Glutamate (R00257, EC 6.3.5.1). Catalysed by NAD+ synthase (glutamine-hydrolysing): WS57_30800.

Tetrahydrofolate biosynthesis, GTP => THF (module M00126, complete in this genome)
1) GTP => Formamidopyrimidine nucleoside triphosphate. GTP + H2O <=> Formamidopyrimidine nucleoside triphosphate (R00428, EC 3.5.4.16). Catalysed by GTP cyclohydrolase IA: WS57_12665, WS57_14440; GTP cyclohydrolase IB: WS57_01480, WS57_09500.
2) Formamidopyrimidine nucleoside triphosphate => 2,5-Diaminopyrimidine nucleoside triphosphate. Formamidopyrimidine nucleoside triphosphate + H2O <=> 2,5-Diaminopyrimidine nucleoside triphosphate + Formate (R05046, EC 3.5.4.16). Catalysed by GTP cyclohydrolase IA: WS57_12665, WS57_14440; GTP cyclohydrolase IB: WS57_01480, WS57_09500.
3) 2,5-Diaminopyrimidine nucleoside triphosphate <=> 2,5-Diamino-6-(5'-triphosphoryl-3',4'-trihydroxy-2'-oxopentyl)-amino-4-oxopyrimidine (R05048, EC 3.5.4.16). Catalysed by GTP cyclohydrolase IA: WS57_12665, WS57_14440; GTP cyclohydrolase IB: WS57_01480, WS57_09500.
4) 2,5-Diamino-6-(5'-triphosphoryl-3',4'-trihydroxy-2'-oxopentyl)-amino-4-oxopyrimidine => 7,8-Dihydroneopterin 3'-triphosphate. 7,8-Dihydroneopterin 3'-triphosphate + H2O <=> 2,5-Diamino-6-(5'-triphosphoryl-3',4'-trihydroxy-2'-oxopentyl)-amino-4-oxopyrimidine (R04639, EC 3.5.4.16). Catalysed by GTP cyclohydrolase IA: WS57_12665, WS57_14440; GTP cyclohydrolase IB: WS57_01480, WS57_09500.
5) 7,8-Dihydroneopterin 3'-triphosphate => Dihydroneopterin phosphate. 7,8-Dihydroneopterin 3'-triphosphate + H2O <=> Dihydroneopterin phosphate + Diphosphate (R04638, EC 3.6.1.67). Catalysed by dihydroneopterin triphosphate diphosphatase: WS57_32370.
6) Dihydroneopterin phosphate => 7,8-Dihydroneopterin. Reaction R04621. No gene is listed for this step.
7) 7,8-Dihydroneopterin => 6-(Hydroxymethyl)-7,8-dihydropterin. 7,8-Dihydroneopterin <=> Glycolaldehyde + 6-(Hydroxymethyl)-7,8-dihydropterin (R03504, EC 4.1.2.25). Catalysed by 7,8-dihydroneopterin aldolase/epimerase/oxygenase: WS57_02190, WS57_33695.
8) 6-(Hydroxymethyl)-7,8-dihydropterin => 6-Hydroxymethyl-7,8-dihydropterin diphosphate. ATP + 6-(Hydroxymethyl)-7,8-dihydropterin <=> AMP + 6-Hydroxymethyl-7,8-dihydropterin diphosphate (R03503, EC 2.7.6.3). Catalysed by 2-amino-4-hydroxy-6-hydroxymethyldihydropteridine diphosphokinase: WS57_21195.
9) From the product of step 7: 6-(Hydroxymethyl)-7,8-dihydropterin => Dihydropteroate. 6-(Hydroxymethyl)-7,8-dihydropterin + 4-Aminobenzoate <=> Dihydropteroate + H2O (R03066, EC 2.5.1.15). Catalysed by dihydropteroate synthase: WS57_24205.
10) From the product of step 8: 6-Hydroxymethyl-7,8-dihydropterin diphosphate => Dihydropteroate. 6-Hydroxymethyl-7,8-dihydropterin diphosphate + 4-Aminobenzoate <=> Diphosphate + Dihydropteroate (R03067, EC 2.5.1.15). Catalysed by dihydropteroate synthase: WS57_24205.
11) Dihydropteroate => Dihydrofolate. ATP + Dihydropteroate + L-Glutamate <=> ADP + Orthophosphate + Dihydrofolate (R02237, EC 6.3.2.12, 6.3.2.17). Catalysed by dihydrofolate synthase / folylpolyglutamate synthase: WS57_08795.
12) Dihydrofolate <=> Tetrahydrofolate. Tetrahydrofolate + NAD+ <=> Dihydrofolate + NADH + H+ (R00936, EC 1.5.1.3). Catalysed by dihydrofolate reductase: WS57_22960. Alternatively: Tetrahydrofolate + NADP+ <=> Dihydrofolate + NADPH + H+ (R00939, EC 1.5.1.3). Catalysed by dihydrofolate reductase: WS57_22960.

Pyrimidine ribonucleotide biosynthesis, UMP => UDP/UTP,CDP/CTP (module M00052, complete in this genome)
1) UMP <=> UDP. ATP + UMP <=> ADP + UDP (R00158, EC 2.7.4.22). Catalysed by uridylate kinase: WS57_28640.
2) UDP <=> UTP. ATP + UDP <=> ADP + UTP (R00156, EC 2.7.4.6). Catalysed by nucleoside-diphosphate kinase: WS57_27390.
3) UTP => CTP. ATP + UTP + Ammonia <=> ADP + Orthophosphate + CTP (R00571, EC 6.3.4.2). Catalysed by CTP synthase: pyrG (WS57_29130). Alternatively: ATP + UTP + L-Glutamine + H2O <=> ADP + Orthophosphate + CTP + L-Glutamate (R00573, EC 6.3.4.2). Catalysed by CTP synthase: pyrG.
4) CTP <=> CDP. ATP + CDP <=> ADP + CTP (R00570, EC 2.7.4.6). Catalysed by nucleoside-diphosphate kinase: WS57_27390.

Pantothenate biosynthesis, valine/L-aspartate => pantothenate (module M00119, complete in this genome)
1) L-Valine <=> 3-Methyl-2-oxobutanoic acid. L-Valine + 2-Oxoglutarate <=> 3-Methyl-2-oxobutanoic acid + L-Glutamate (R01214, EC 2.6.1.42). Catalysed by branched-chain amino acid aminotransferase: WS57_31930.
2) 3-Methyl-2-oxobutanoic acid => 2-Dehydropantoate. 5,10-Methylenetetrahydrofolate + 3-Methyl-2-oxobutanoic acid + H2O <=> Tetrahydrofolate + 2-Dehydropantoate (R01226, EC 2.1.2.11). Catalysed by 3-methyl-2-oxobutanoate hydroxymethyltransferase: panB (WS57_21185).
3) 2-Dehydropantoate => (R)-Pantoate. (R)-Pantoate + NADP+ <=> 2-Dehydropantoate + NADPH + H+ (R02472, EC 1.1.1.169). Catalysed by 2-dehydropantoate 2-reductase: WS57_00630, WS57_04105, WS57_04650, WS57_27990, WS57_31480, WS57_31685.
4) New starting compound: L-Aspartate => beta-Alanine. L-Aspartate <=> beta-Alanine + CO2 (R00489, EC 4.1.1.11). Catalysed by aspartate 1-decarboxylase: WS57_30960.
5) (R)-Pantoate + beta-Alanine => Pantothenate. ATP + (R)-Pantoate + beta-Alanine <=> AMP + Diphosphate + Pantothenate (R02473, EC 6.3.2.1). Catalysed by pantoate--beta-alanine ligase: WS57_30955.

Coenzyme A biosynthesis, pantothenate => CoA (module M00120, complete in this genome)
1) Pantothenate => D-4'-Phosphopantothenate. ATP + Pantothenate <=> ADP + D-4'-Phosphopantothenate (R03018, EC 2.7.1.33). Catalysed by type III pantothenate kinase: WS57_33290.
2) D-4'-Phosphopantothenate => (R)-4'-Phosphopantothenoyl-L-cysteine. CTP + D-4'-Phosphopantothenate + L-Cysteine <=> CMP + Diphosphate + (R)-4'-Phosphopantothenoyl-L-cysteine (R04231, EC 6.3.2.5). Catalysed by phosphopantothenoylcysteine decarboxylase / phosphopantothenate---cysteine ligase: WS57_31360.
3) (R)-4'-Phosphopantothenoyl-L-cysteine => Pantetheine 4'-phosphate. (R)-4'-Phosphopantothenoyl-L-cysteine <=> Pantetheine 4'-phosphate + CO2 (R03269, EC 4.1.1.36). Catalysed by phosphopantothenoylcysteine decarboxylase / phosphopantothenate---cysteine ligase: WS57_31360.
4) Pantetheine 4'-phosphate => Dephospho-CoA. ATP + Pantetheine 4'-phosphate <=> Diphosphate + Dephospho-CoA (R03035, EC 2.7.7.3). Catalysed by pantetheine-phosphate adenylyltransferase: WS57_32795.
5) Dephospho-CoA => CoA. ATP + Dephospho-CoA <=> ADP + CoA (R00130, EC 2.7.1.24). Catalysed by dephospho-CoA kinase: WS57_20325.

Biotin biosynthesis, pimeloyl-ACP/CoA => biotin (module M00123, complete in this genome)
1) Pimeloyl-[acyl-carrier protein] => 8-Amino-7-oxononanoate. Pimeloyl-[acyl-carrier protein] + L-Alanine <=> 8-Amino-7-oxononanoate + Acyl-carrier protein + CO2 (R10124, EC 2.3.1.47). Catalysed by 8-amino-7-oxononanoate synthase: WS57_33425.
2) New starting compound: Pimeloyl-CoA => 8-Amino-7-oxononanoate. Pimeloyl-CoA + L-Alanine <=> 8-Amino-7-oxononanoate + CoA + CO2 (R03210, EC 2.3.1.47). Catalysed by 8-amino-7-oxononanoate synthase: WS57_33425.
3) 8-Amino-7-oxononanoate => 7,8-Diaminononanoate. S-Adenosyl-L-methionine + 8-Amino-7-oxononanoate <=> S-Adenosyl-4-methylthio-2-oxobutanoate + 7,8-Diaminononanoate (R03231, EC 2.6.1.62). Catalysed by adenosylmethionine---8-amino-7-oxononanoate aminotransferase: WS57_33420.
4) 7,8-Diaminononanoate => Dethiobiotin. ATP + 7,8-Diaminononanoate + CO2 <=> ADP + Orthophosphate + Dethiobiotin (R03182, EC 6.3.3.3). Catalysed by dethiobiotin synthetase: WS57_33430.
5) Dethiobiotin => Biotin. Dethiobiotin + Sulfur donor + 2 S-Adenosyl-L-methionine + 2 e- + 2 H+ <=> Biotin + 2 L-Methionine + 2 5'-Deoxyadenosine (R01078, EC 2.8.1.6). Catalysed by biotin synthase: WS57_33435.

Molybdenum cofactor biosynthesis, GTP => molybdenum cofactor (module M00880, complete in this genome)
1) GTP => (8S)-3',8-Cyclo-7,8-dihydroguanosine 5'-triphosphate. GTP + S-Adenosyl-L-methionine + Reduced acceptor <=> (8S)-3',8-Cyclo-7,8-dihydroguanosine 5'-triphosphate + 5'-Deoxyadenosine + L-Methionine + Acceptor (R09394, EC 4.1.99.22). Catalysed by GTP 3',8-cyclase: WS57_15205, WS57_23105.
2) (8S)-3',8-Cyclo-7,8-dihydroguanosine 5'-triphosphate => Precursor Z. (8S)-3',8-Cyclo-7,8-dihydroguanosine 5'-triphosphate + H2O <=> Precursor Z + Diphosphate (R11372, EC 4.6.1.17). Catalysed by cyclic pyranopterin monophosphate synthase: moaC (WS57_31965).
3) Precursor Z => Molybdopterin. Precursor Z + 2 Thiocarboxy-[sulfur-carrier protein] <=> Molybdopterin + 2 Sulfur-carrier protein (R09395, EC 2.8.1.12). Catalysed by molybdopterin synthase catalytic subunit: WS57_15200, WS57_27565.
4) Molybdopterin => Adenylated molybdopterin. ATP + Molybdopterin <=> Diphosphate + Adenylated molybdopterin (R09726, EC 2.7.7.75). Catalysed by molybdopterin adenylyltransferase: WS57_22945.
5) Adenylated molybdopterin => Molybdoenzyme molybdenum cofactor. Adenylated molybdopterin + Molybdate <=> Molybdoenzyme molybdenum cofactor + AMP + H2O (R09735, EC 2.10.1.1). Catalysed by molybdopterin molybdotransferase: WS57_15210, WS57_23095, WS57_27575.

Adenine ribonucleotide biosynthesis, IMP => ADP,ATP (module M00049, complete in this genome)
1) IMP => N6-(1,2-Dicarboxyethyl)-AMP. GTP + IMP + L-Aspartate <=> GDP + Orthophosphate + N6-(1,2-Dicarboxyethyl)-AMP (R01135, EC 6.3.4.4). Catalysed by adenylosuccinate synthase: WS57_18635, WS57_27315.
2) N6-(1,2-Dicarboxyethyl)-AMP => AMP. N6-(1,2-Dicarboxyethyl)-AMP <=> Fumarate + AMP (R01083, EC 4.3.2.2). Catalysed by adenylosuccinate lyase: WS57_20755.
3) AMP => ADP. ATP + AMP <=> 2 ADP (R00127, EC 2.7.4.3). Catalysed by adenylate kinase: WS57_31525.
4) ADP => ATP. ATP + NDP <=> ADP + Nucleoside triphosphate (R00331, EC 2.7.4.6). Catalysed by nucleoside-diphosphate kinase: WS57_27390.

Lipoic acid biosynthesis, plants and bacteria, octanoyl-ACP => dihydrolipoyl-E2/H (module M00881, complete in this genome)
1) Octanoyl-[acp] => [Lipoyl-carrier protein E2]-N6-octanoyl-L-lysine. Octanoyl-[acp] + Lipoyl-carrier protein E2 <=> [Lipoyl-carrier protein E2]-N6-octanoyl-L-lysine + Acyl-carrier protein (R12427, EC 2.3.1.181). Catalysed by lipoyl(octanoyl) transferase: WS57_33185.
2) [Lipoyl-carrier protein E2]-N6-octanoyl-L-lysine => Enzyme N6-(dihydrolipoyl)lysine. [Lipoyl-carrier protein E2]-N6-octanoyl-L-lysine + [Fe-S] cluster scaffold protein carrying a [4Fe-4S]2+ cluster + 2 S-Adenosyl-L-methionine + 2 Reduced [2Fe-2S] ferredoxin + 8 H+ <=> Enzyme N6-(dihydrolipoyl)lysine + [Fe-S] cluster scaffold protein + 2 Hydrogen sulfide + 4 Fe2+ + 2 L-Methionine + 2 5'-Deoxyadenosine + 2 Oxidized [2Fe-2S] ferredoxin (R12423, EC 2.8.1.8). Catalysed by lipoyl synthase: WS57_14250, WS57_27495, WS57_33180.
3) From the substrate of step 1: Octanoyl-[acp] => [Glycine cleavage system H]-N6-octanoyl-L-lysine. Octanoyl-[acp] + Glycine cleavage system H <=> [Glycine cleavage system H]-N6-octanoyl-L-lysine + Acyl-carrier protein (R12428, EC 2.3.1.181). Catalysed by lipoyl(octanoyl) transferase: WS57_33185.
4) [Glycine cleavage system H]-N6-octanoyl-L-lysine => Dihydrolipoylprotein. [Glycine cleavage system H]-N6-octanoyl-L-lysine + [Fe-S] cluster scaffold protein carrying a [4Fe-4S]2+ cluster + 2 S-Adenosyl-L-methionine + 2 Reduced [2Fe-2S] ferredoxin + 8 H+ <=> Dihydrolipoylprotein + [Fe-S] cluster scaffold protein + 2 Hydrogen sulfide + 4 Fe2+ + 2 L-Methionine + 2 5'-Deoxyadenosine + 2 Oxidized [2Fe-2S] ferredoxin (R12424, EC 2.8.1.8). Catalysed by lipoyl synthase: WS57_14250, WS57_27495, WS57_33180.

Glutathione biosynthesis, glutamate => glutathione (module M00118, complete in this genome)
1) L-Glutamate => gamma-L-Glutamyl-L-cysteine. ATP + L-Glutamate + L-Cysteine <=> ADP + Orthophosphate + gamma-L-Glutamyl-L-cysteine (R00894, EC 6.3.2.2). Catalysed by glutamate---cysteine ligase: WS57_33075, WS57_34605.
2) gamma-L-Glutamyl-L-cysteine => Glutathione. ATP + gamma-L-Glutamyl-L-cysteine + Glycine <=> ADP + Orthophosphate + Glutathione (R00497, EC 6.3.2.3). Catalysed by glutathione synthase: WS57_33070.

Cobalamin biosynthesis, anaerobic, uroporphyrinogen III => sirohydrochlorin => cobyrinate a,c-diamide (module M00924, partly present)
1) Uroporphyrinogen III => Precorrin 2. 2 S-Adenosyl-L-methionine + Uroporphyrinogen III <=> 2 S-Adenosyl-L-homocysteine + Precorrin 2 (R03194, EC 2.1.1.107). Catalysed by uroporphyrin-III C-methyltransferase: WS57_05645, WS57_26755, WS57_31095; uroporphyrinogen III methyltransferase / synthase: WS57_30850.
2) Precorrin 2 => Sirohydrochlorin. Reaction R03947. No gene is listed for this step.
3) Sirohydrochlorin => Cobalt-sirohydrochlorin. Sirohydrochlorin + Cobalt ion <=> Cobalt-sirohydrochlorin + 2 H+ (R05807, EC 4.99.1.3). Catalysed by sirohydrochlorin cobaltochelatase: WS57_31090.
4) Cobalt-sirohydrochlorin => Cobalt-factor III. Cobalt-sirohydrochlorin + S-Adenosyl-L-methionine <=> Cobalt-factor III + S-Adenosyl-L-homocysteine (R05808, EC 2.1.1.151). Catalysed by precorrin-2/cobalt-factor-2 C20-methyltransferase: WS57_26830.
5) Cobalt-factor III => Cobalt-precorrin 4. S-Adenosyl-L-methionine + Cobalt-factor III + Reduced acceptor <=> S-Adenosyl-L-homocysteine + Cobalt-precorrin 4 + Acceptor (R11580, EC 2.1.1.272). Catalysed by cobalt-precorrin 5A hydrolase / cobalt-factor III methyltransferase / precorrin-3B C17-methyltransferase: WS57_26825.
6) Cobalt-precorrin 4 => Cobalt-precorrin 5A. Cobalt-precorrin 4 + S-Adenosyl-L-methionine <=> Cobalt-precorrin 5A + S-Adenosyl-L-homocysteine (R05810, EC 2.1.1.271). Catalysed by precorrin-4/cobalt-precorrin-4 C11-methyltransferase: WS57_26860.
7) Cobalt-precorrin 5A => Cobalt-precorrin 5B. Cobalt-precorrin 5A + H2O <=> Cobalt-precorrin 5B + Acetaldehyde (R07772, EC 3.7.1.12). Catalysed by cobalt-precorrin 5A hydrolase: WS57_26750; cobalt-precorrin 5A hydrolase / cobalt-factor III methyltransferase / precorrin-3B C17-methyltransferase: WS57_26825.
8) Cobalt-precorrin 5B => Cobalt-precorrin 6. Cobalt-precorrin 5B + S-Adenosyl-L-methionine <=> Cobalt-precorrin 6 + S-Adenosyl-L-homocysteine (R07773, EC 2.1.1.195). Catalysed by cobalt-precorrin-5B (C1)-methyltransferase: WS57_26850.
9) Cobalt-precorrin 6 => Cobalt-dihydro-precorrin 6. Cobalt-precorrin 6 + NADH + H+ <=> Cobalt-dihydro-precorrin 6 + NAD+ (R05812, EC 1.3.1.106). Catalysed by precorrin-6A/cobalt-precorrin-6A reductase: WS57_26855.
10) Cobalt-dihydro-precorrin 6 => Cobalt-precorrin 7. Cobalt-dihydro-precorrin 6 + S-Adenosyl-L-methionine <=> Cobalt-precorrin 7 + S-Adenosyl-L-homocysteine + CO2 (R07774, EC 2.1.1.196). Catalysed by precorrin-6B C5,15-methyltransferase / cobalt-precorrin-6B C5,C15-methyltransferase: WS57_26845.
11) Cobalt-precorrin 7 => Cobalt-precorrin 8. Cobalt-precorrin 7 + S-Adenosyl-L-methionine <=> Cobalt-precorrin 8 + S-Adenosyl-L-homocysteine (R07775, EC 2.1.1.289). Catalysed by precorrin-6B C5,15-methyltransferase / cobalt-precorrin-6B C5,C15-methyltransferase: WS57_26845.
12) Cobalt-precorrin 8 <=> Cobyrinate (R05814, EC 5.4.99.60). Catalysed by precorrin-8X/cobalt-precorrin-8 methylmutase: WS57_26835.
13) Cobyrinate => Cob(II)yrinate a,c diamide. Cobyrinate + 2 L-Glutamine + 2 ATP + 2 H2O <=> Cob(II)yrinate a,c diamide + 2 L-Glutamate + 2 ADP + 2 Orthophosphate (R05815, EC 6.3.5.11). Catalysed by cobyrinic acid a,c-diamide synthase: WS57_26740.
